1138383.25 (emmamglass/ProbioticsAndWomensHealth): Reactions with no subsystem
Organism: Mycobacterium paraintracellulare
117 reactions and 248 genes.
The model names genes by KEGG entries, such as mpa:MAP_3007. These are probably homologs, not this organism's own genes.

1. 2-dehydro-L-idonate:NADP+ 5-oxidoreductase (rxn15833_c), EC 1.1.1.274
   2-Dehydro-D-galactonate + NADP <=> 2,5-diketo-D-gluconate + NADPH + H+  (cytosol)
   Genes: mpa:MAP_3007 or mid:MIP_01582 or mia:OCU_43500

2. dTDPglucose 4-epimerase (rxn32605_c), EC 5.1.3.2
   dTDPglucose <=> dTDP-galactose  (cytosol)
   Genes: kfl:Kfla_2495 or mit:OCO_24970 or mid:MIP_05608 or erf:FIU90_05980 or asc:ASAC_0064 or kuy:FY550_08560 or halu:HUG12_21325 or brs:S23_22500 or sva:SVA_2032 or msc:BN69_1218 or mjl:Mjls_3772 or mid:MIP_05428 or mit:OCO_04320 or mes:Meso_0785 or mit:OCO_45440

3. 3'(2'),5'-BISPHOSPHATE-NUCLEOTIDASE-RXN (rxn32810_c), EC 3.1.3.7
   Adenosine 3-5-bisphosphate + H2O => AMP + Phosphate  (cytosol)
   Genes: kst:KSMBR1_2007 or rav:AAT18_10095 or dal:Dalk_2742 or mid:MIP_03256 or mit:OCO_35200 or mit:OCO_20860

4. Glucose 6-Phosphate Dehydrogenase (G6P-A) (rxn35355_c), EC 1.1.1.49
   6-O-phosphonato-alpha-D-glucopyranose + NADP <=> NADPH + H+ + 6-phospho-D-glucono-1-5-lactone  (cytosol)
   Genes: mid:MIP_01845 or mia:OCU_31720 or mit:OCO_25560

5. (3R)-3-hydroxyacyl-CoA hydro-lyase (rxn16544_c), EC 4.2.1.119
   (R)-3-Hydroxyacyl-CoA <=> trans-2-Enoyl-CoA + H2O  (cytosol)
   Genes: pcay:FRD00_09620 or naj:B1756_11370 or nas:GCU68_16465 or nmg:Nmag_3411

6. Dihydrolipoamide Dehydrogenase (rxn38078_c), EC 1.8.1.4
   Dihydrolipoamide + NAD <=> Lipoamide + NADH + H+  (cytosol)
   Genes: cap:CLDAP_39200 or cox:E0W60_31765 or cthm:CFE_2278 or mit:OCO_45820 or mdx:BTO20_29355 or gsb:GSUB_12350 or abae:CL176_03720

7. PYRUVATEDECARB-RXN (rxn38276_c), EC 1.2.4.1
   Pyruvate + H+ + Lipoamide => S-Acetyldihydrolipoamide + CO2  (cytosol)
   Genes: mit:OCO_21830 or mid:MIP_01259 or mir:OCQ_15080 or mid:MIP_00160 or mit:OCO_17450

8. 3-Methyl-2-Oxobutanoate:Lipoamide Oxidoreductase(Decarboxylating And Acceptor-2-Methylpropanoylating) (rxn30541_c), EC 1.2.4.4
   H+ + 3-Methyl-2-oxobutanoate + Lipoamide => S-(2-Methylpropionyl)-dihydrolipoamide + CO2  (cytosol)
   Genes: mrh:MycrhN_0137 or sfc:Spiaf_2502

9. 2-oxoisovalerate dehydrogenase, putative / 3-methyl-2-oxobutanoate dehydrogenase, putative / branched-chain alpha-keto acid dehydrogenase E1 alpha subunit, putative (rxn31250_c), EC 1.2.4.4
   2-Oxo-3-methylvalerate + H+ + Lipoamide <=> S-(2-Methylbutanoyl)-dihydrolipoamide + CO2  (cytosol)
   Genes: mrh:MycrhN_0137 or sfc:Spiaf_2502

10. Methanol Hydrogen Peroxide Oxidoreductase (rxn31397_c), EC 1.11.1.21, 1.11.1.6, 1.11.1.7
   Methanol + H2O2 => Formaldehyde + 2 H2O  (cytosol)
   Genes: mir:OCQ_40330 or mid:MIP_05054 or scya:EJ357_38980 or rsa:RSal33209_0845 or mit:OCO_25800

11. Fructokinase (rxn33497_c), EC 2.7.1.1, 2.7.1.4
   ATP + D-Fructose <=> D-fructose-6-phosphate + ADP + H+  (cytosol)
   Genes: micg:GJV80_01630 or mid:MIP_01542

12. Cyanoglycoside glucohydrolase (rxn32425_c), EC 3.2.1.21
   Cyanoglycoside + H2O <=> Cyanohydrin + D-Glucose  (cytosol)
   Genes: lxy:O159_27230 or mfol:DXT68_14260 or now:GBF35_11770 or mir:OCQ_50120 or psei:GCE65_08370

13. 2-Propyn-1-al:NAD+ oxidoreductase (rxn32956_c), EC 1.2.1.3
   2-Propyn-1-al + H2O + NAD <=> Propynoate + NADH + 2 H+  (cytosol)
   Genes: mchi:AN480_05245 or mft:XA26_02710 or mir:OCQ_12480 or mit:OCO_11800 or mid:MIP_02362 or rop:ROP_pROB01-04030 or mid:MIP_00227 or bxe:Bxe_A0172 or mit:OCO_06050 or mid:MIP_06222 or mir:OCQ_35100 or mit:OCO_19020 or mit:OCO_49740 or mid:MIP_07359 or mir:OCQ_51300

14. 4a-hydroxytetrahydrobiopterin hydro-lyase (rxn03236_c), EC 4.2.1.96
   4a-Hydroxytetrahydrobiopterin <=> Dihydrobiopterin + H2O  (cytosol)
   Genes: mmm:W7S_05910

15. Pled (rxn26310_c), EC 2.7.7.65
   2 GTP <=> cdiGMP + 2 PPi + 2 H+  (cytosol)
   Genes: mzi:HWN40_06070 or pcay:FRD00_14370 or gba:J421_2715 or gme:Gmet_0069 or fra:Francci3_2523 or rfa:A3L23_02499 or wma:WM2015_2827 or mmet:MCMEM_0128 or nja:NSJP_1435 or amyy:YIM_28115 or scl:sce1764 or nio:NITINOP_1194 or ote:Oter_0435 or abs:AZOBR_p120124 or scl:sce8626 or din:Selin_2550 or din:Selin_1676

16. Phosphodiesterase (Misleading) (rxn26073_c), EC 3.1.4.52
   H2O + cdiGMP <=> 5'-Phosphoguanylyl(3'->5')guanosine + H+  (cytosol)
   Genes: cse:Cseg_0294 or ksc:CD178_02739

17. N-Acetylmuramoyl-Ala amidohydrolase (rxn02875_c), EC 3.5.1.28
   N-Acetylmuramoyl-Ala + H2O <=> N-Acetyl-D-muramoate + L-Alanine  (cytosol)
   Genes: micg:GJV80_20440 or mchi:AN480_01725 or mmm:W7S_10115 or mit:OCO_51430 or bcx:BCA_1108 or roc:HF520_02550 or meg:DKB62_00245

18. Protein biosynthesis (protein_rxn)
   0.5 L-Alanine + 0.25 L-Arginine + 0.5 L-Asparagine + 0.5 L-Aspartate + 0.05 L-Cysteine + 0.25 L-Glutamine + 0.5 L-Glutamate + 0.5 Glycine + 0.05 L-Histidine + 0.5 L-Isoleucine + 0.5 L-Leucine + 0.5 L-Lysine + 0.25 L-Methionine + 0.5 L-Phenylalanine + 0.25 L-Proline + 0.5 L-Serine + 0.5 L-Threonine + 0.05 L-Tryptophan + 0.25 L-Tyrosine + 0.5 L-Valine + H2O + 20 ATP => Protein biosynthesis + 20 ADP + 20 Phosphate  (cytosol)

19. Biomass Reaction (biomass_GmNeg)
   0.4 Protein biosynthesis + 0.15 RNA transcription + 0.05 DNA replication + 0.05 Lipid + 0.2 Cofactor Pool + 20 H2O + 20 ATP => Biomass + 20 ADP + 20 Phosphate  (cytosol)

20. glutathione-disulfide reductase (rxn34789_c), EC 1.8.1.7
   NADH + H+ + Oxidized glutathione <=> NAD + 2 GSH  (cytosol)
   Genes: mzh:Mzhil_1631

21. O3-Acetyl-L-serine acetate-lyase (adding hydrogen sulfide) (rxn33241_c), EC 2.5.1.47, 2.5.1.49
   O-Acetyl-L-serine + trdrd + H2S2O3 <=> trdox + Acetate + H+ + Sulfite + L-Cysteine  (cytosol)
   Genes: nfa:PNF1_240 or mid:MIP_06296 or pfla:Pflav_073950 or mit:OCO_03890 or mit:OCO_20340

22. Citrate Oxaloacetate-Lyase (Forming Acetate From The Pro-S Carboxymethyl Group Of Citrate) (rxn00265_c), EC 4.1.3.6
   Citrate <=> Acetate + Oxaloacetate  (cytosol)
   Genes: mia:OCU_17620 or mid:MIP_00145 or mia:OCU_25390 or mir:OCQ_39320 or mit:OCO_02960

23. Hydrogen Sulfide Nadp Oxidoreductase (rxn31408_c)
   3 H2O + NADP + H2S <=> NADPH + 5 H+ + Sulfite  (cytosol)
   Genes: mia:OCU_20490 or mul:MUL_1474 or mid:MIP_02793

24. O-Succinylhomoserine (Thiol)-Lyase (rxn32907_c), EC 2.5.1.48
   L-Cysteine + O-Succinyl-L-homoserine => Cystathionine + Succinate + H+  (cytosol)
   Genes: mid:MIP_01788

25. rxn03282 (rxn03282_c), EC 1.1.1.1
   5beta-Cholestane-3alpha,7alpha,26-triol + NAD <=> NADH + H+ + 3alpha,7alpha-Dihydroxy-5beta-cholestan-26-al  (cytosol)
   Genes: bcr:BCAH187_A3528 or rpb:RPB_1148 or mir:OCQ_50400 or lca:LSEI_2787 or mpa:MAP_1613c or bll:BLJ_0603

26. 3alpha,7alpha-Dihydroxy-5beta-cholestan-26-al:NAD+ oxidoreductase (rxn33557_c), EC 1.2.1.3
   3alpha,7alpha-Dihydroxy-5beta-cholestan-26-al + H2O + NAD <=> 3alpha,7alpha-Dihydroxy-5beta-cholestanate + NADH + 2 H+  (cytosol)
   Genes: mchi:AN480_05245 or mft:XA26_02710 or mir:OCQ_12480 or mit:OCO_11800 or mid:MIP_02362 or rop:ROP_pROB01-04030 or mid:MIP_00227 or bxe:Bxe_A0172 or mit:OCO_06050 or mid:MIP_06222 or mir:OCQ_35100 or mit:OCO_19020 or mit:OCO_49740 or mid:MIP_07359 or mir:OCQ_51300

27. acetyl-CoA:phosphinothricin N-acetyltransferase (rxn15875_c), EC 2.3.1.183
   L-2-Amino-4-(hydroxymethylphosphinyl)butanoate + Acetyl-CoA <=> N-Acetylphinothricin + CoA + H+  (cytosol)
   Genes: stp:Strop_0082

28. rxn02425 (rxn02425_c)
   L-methylmalonyl-CoA + H2O => CoA + H+ + Methylmalonate  (cytosol)
   Genes: srn:A4G23_01544

29. Acyl-CoA:methylmalonyl-CoA C-acyltransferase (decarboxylating, oxoacyl- and enoyl-reducing) (rxn15529_c), EC 2.3.1.111
   NADPH + 4 H+ + L-methylmalonyl-CoA + Acyl-CoA <=> Multi-methyl-branched acyl-CoA + H2O + NADP + CoA + CO2  (cytosol)
   Genes: mkn:MKAN_23980 or mid:MIP_01963

30. Sterol Nadph Oxygen Oxidoreductase 14 Methyl Cleaving (rxn31478_c)
   2 Obtusifoliol + 2 NADPH + 3 O2 => 2 delta8,14 -Sterol + 2 H2O + 2 NADP + 2 Formate + 4 H+  (cytosol)
   Genes: mbur:EQU24_17575 or mia:OCU_06050 or metu:GNH96_14140 or mrm:A7982_00879 or samy:DB32_006288 or gpb:HDN1F_11100 or kak:Kalk_07360 or mah:MEALZ_0770 or sini:GT972_07865

31. Lanosterol Nadph Oxygen Oxidoreductase 14 Methyl Cleaving (rxn31477_c)
   2 NADPH + 3 O2 + 2 Lanosterol => 2 4,4-Dimethyl-5alpha-cholesta-8,14,24-trien-3beta-ol + 2 H2O + 2 NADP + 2 Formate + 4 H+  (cytosol)
   Genes: mbur:EQU24_17575 or mia:OCU_06050 or metu:GNH96_14140 or mrm:A7982_00879 or samy:DB32_006288 or gpb:HDN1F_11100 or kak:Kalk_07360 or mah:MEALZ_0770 or sini:GT972_07865

32. N-acyl-L-homoserine-lactone lactonohydrolase (rxn14399_c), EC 3.1.1.81
   N-Acyl-L-homoserine lactone + H2O <=> N-Acyl-L-homoserine + H+  (cytosol)
   Genes: mmar:MODMU_2622 or rer:RER_08290

33. R05617_c (rxn31476_c)
   14 Farnesylfarnesylgeraniol + 37 1-4-Dihydroxy-2-naphthoate <=> 47 2dmmq7 + 27 CO2 + 14 PPi + 135 H+  (cytosol)
   Genes: mid:MIP_06833

34. Atp:L-Selenomethione S-Adenosyltransferase (rxn03264_c), EC 2.5.1.6
   H2O + ATP + Selenomethionine <=> Se-Adenosylselenomethionine + Phosphate + PPi + H+  (cytosol)
   Genes: mav:MAV_3382

35. 2-oxoglutarate synthase (rxn31312_c), EC 1.2.7.3
   CO2 + H+ + Succinyl-CoA + Reducedferredoxin <=> CoA + 2-Oxoglutarate + Oxidizedferredoxin  (cytosol)
   Genes: mit:OCO_17820 or mia:OCU_17990

36. (FeFe)-hydrogenase (rxn35454_c), EC 1.12.7.2, 1.12.99.-
   2 H+ + 2 Reducedferredoxin <=> 2 Oxidizedferredoxin + H2  (cytosol)
   Genes: atm:ANT_22050 or cpo:COPRO5265_0933 or nth:Nther_0884 or bih:BIP78_0246

37. Hydrogen-sulfide:ferredoxin oxidoreductase (rxn35488_c), EC 1.8.7.1
   7 H+ + Selenite + 6 Reducedferredoxin <=> 3 H2O + Selenide + 6 Oxidizedferredoxin  (cytosol)
   Genes: mia:OCU_21500 or mia:OCU_18660

38. Zeta Carotene Hydrogen Donor Oxygen Oxidoreductase (rxn31452_c)
   Neurosporene + H2 => zeta-Carotene  (cytosol)
   Genes: mcht:MCHIJ_49090 or mgro:FZ046_15715 or mid:MIP_05614

39. [enzyme]-S-sulfanylcysteine:tRNA-uridine sulfurtransferase(ATP-hydrolysing) (rxn14132_c), EC 2.8.1.4
   tRNA uridine + C15812 + ATP <=> tRNA containing s2U + C15811 + PPi + AMP  (cytosol)
   Genes: mit:OCO_36920

40. NADH:(quinone-acceptor) oxidoreductase (rxn06429_c), EC 1.6.5.2
   Vitamin K + NADH + H+ <=> Reduced Vitamin K + NAD  (cytosol)
   Genes: eak:EKH55_2074 or pact:CA264_10595 or sro:Sros_2210 or mid:MIP_00151 or dat:HRM2_16600 or mpt:Mpe_A2684 or mit:OCO_36680 or muz:H4N58_00355

41. Monocarboxylic acid amide amidohydrolase (rxn06522_c), EC 3.5.1.4
   Monocarboxylic acid amide + H2O <=> NH3 + Carboxylic acid  (cytosol)
   Genes: mit:OCO_35770 or lagg:B0E33_10030 or mid:MIP_02836 or mid:MIP_01058 or mit:OCO_15150

42. (S)-2-Acetolactate pyruvate-lyase (carboxylating) (rxn34626_c), EC 2.2.1.6
   Pyruvate + 2-Hydroxyethyl-ThPP <=> (2S)-2-hydroxy-2-methyl-3-oxobutanoate + TPP  (cytosol)
   Genes: mit:OCO_48480 or mit:OCO_27270 or msa:Mycsm_04004 or mit:OCO_05560 or mit:OCO_36260 or mia:OCU_36750 or mit:OCO_43140 or mmal:CKJ54_17390 or mir:OCQ_51310

43. (S)-2-Aceto-2-hydroxybutanoate pyruvate-lyase (carboxylating) (rxn31792_c), EC 2.2.1.6
   2-Oxobutyrate + 2-Hydroxyethyl-ThPP <=> 2-Aceto-2-hydroxybutanoate + TPP  (cytosol)
   Genes: mit:OCO_48480 or mit:OCO_27270 or msa:Mycsm_04004 or mit:OCO_05560 or mit:OCO_36260 or mia:OCU_36750 or mit:OCO_43140 or mmal:CKJ54_17390 or mir:OCQ_51310

44. 2-Acetolactate pyruvate-lyase (carboxylating) (rxn33391_c), EC 2.2.1.6
   Pyruvate + 2-Hydroxyethyl-ThPP <=> TPP + ALCTT  (cytosol)
   Genes: mit:OCO_48480 or mit:OCO_27270 or msa:Mycsm_04004 or mit:OCO_05560 or mit:OCO_36260 or mia:OCU_36750 or mit:OCO_43140 or mmal:CKJ54_17390 or mir:OCQ_51310

45. 2-Methyl-3-oxopropanoate:NAD+ oxidoreductase (CoA-propanoylating) (rxn00671_c), EC 1.2.1.27
   3-Oxo-2-methylpropanoate + NAD + CoA <=> NADH + CO2 + Propionyl-CoA  (cytosol)
   Genes: mit:OCO_43070

46. UDP-glucose:ditrans,octacis-undecaprenyl-phosphate glucose phosphotransferase (rxn16485_c), EC 2.7.8.31
   (2Z,6Z,10Z,14Z,18Z,22Z,26Z,30Z,34E,38E)-3,7,11,15,19,23,27,31,35,39,43-undecamethyltetratetraconta-2,6,10,14,18,22,26,30,34,38,42-undecaen-1-yl phosphate + UDP-glucose <=> alpha-D-Glucopyranosyl-diphospho-ditrans,octacis-undecaprenol + UMP  (cytosol)
   Genes: xcc:XCC2452

47. UDP-N-acetyl-D-glucosamine:protein-O-beta-N-acetyl-D-glucosaminyl transferase (rxn16520_c), EC 2.4.1.255
   [Protein]-L-serine + UDP-N-acetylglucosamine <=> [Protein]-3-O-(N-acetyl-D-glucosaminyl)-L-serine + UDP  (cytosol)
   Genes: mrm:A7982_07195 or bpdz:BBN53_08670 or boh:AKI39_10420 or prm:EW15_0049

48. 4-(phosphonooxy)threonine:NAD oxidoreductase (rxn11663_c), EC 1.1.1.262
   NAD + 4-(Phosphonooxy)-threonine => NADH + CO2 + 3-Amino-2-oxopropyl phosphate  (cytosol)
   Genes: rhj:HZY79_12550

49. Geranylgeranyl Reductase (rxn31424_c)
   NADPH + 5 H+ + Geranylgeranyl diphosphate <=> NADP + Phytyl diphosphate  (cytosol)
   Genes: rce:RC1_2080

50. (5-L-Glutamyl)-Peptide:Se-Methylselenocysteine 5-Glutamyltransferase (rxn06817_c), EC 2.3.2.2
   Se-Methylselenocysteine + (5-L-Glutamyl)-peptide <=> 5-L-Glutamyl-Se-methylselenocysteine + Peptide  (cytosol)
   Genes: amd:AMED_0106 or mir:OCQ_06270

51. gamma-glutamyltranspeptidase family protein (rxn31675_c), EC 2.3.2.2
   Leukotriene C4 + H2O <=> LTD4 + 2-Aminoglutaric acid  (cytosol)
   Genes: amd:AMED_0106 or mir:OCQ_06270

52. Gamma Glutamyl Beta Aminopropiononitrile Amidohydrolase (rxn31443_c)
   2-Aminoglutaric acid + H+ + L-3-Cyanoalanine => gamma-Glutamyl-3-aminopropiononitrile + H2O + CO2  (cytosol)
   Genes: amd:AMED_0106 or mir:OCQ_06270

53. Monocarboxylic acid amide hydro-lyase (rxn06258_c), EC 4.2.1.84
   Monocarboxylic acid amide <=> R-CN + H2O  (cytosol)
   Genes: shy:SHJG_0832

54. Alpha-Amylase, Amy3, Putative / 1,4-Alpha-D-Glucan Glucanohydrolase, Putative (rxn31228_c), EC 3.2.1.1
   Starch <=> Dextrin  (cytosol)
   Genes: mit:OCO_50160

55. rxn07391 (rxn07391_c)
   beta-Carotene => Isorenieratene + 8 H+  (cytosol)
   Genes: hoh:Hoch_2162 or mid:MIP_05621

56. Purine-Nucleoside:Phosphate Ribosyltransferase (rxn01684_c), EC 2.4.2.1
   Purine + Ribose 1-phosphate => Nebularine + Phosphate  (cytosol)
   Genes: mid:MIP_06252

57. All-Trans-8'-Apo-Beta-Carotenal:Oxygen 15,15'-Oxidoreductase (Bond-Cleaving) (rxn16443_c), EC 1.13.11.75, 1.14.99.41
   8'-Apo-beta-caroten-8'-al + O2 => (2E,4E,6E)-2,6-Dimethylocta-2,4,6-trienedial + Retinal  (cytosol)
   Genes: oxy:HCG48_17355 or mia:OCU_29870 or nbr:O3I_034185

58. R04592 (rxn15480_c), EC 1.3.99.-
   FAD + (25S)-3alpha,7alpha,12alpha-Trihydroxy-5beta-cholestan-26-oyl-CoA <=> FADH2 + 3alpha,7alpha,12alpha-Trihydroxy-5beta-cholest-24-enoyl-CoA  (cytosol)
   Genes: mjl:Mjls_4688 or mva:Mvan_2342 or mit:OCO_27060 or mlb:MLBr02563

59. rxn03129 (rxn03129_c), EC 1.3.99.-
   3alpha,7alpha-Dihydroxy-5beta-cholestanoyl-CoA + FAD <=> 3alpha,7alpha-Dihydroxy-5beta-cholest-24-enoyl-CoA + FADH2  (cytosol)
   Genes: mjl:Mjls_4688 or mva:Mvan_2342 or mit:OCO_27060 or mlb:MLBr02563

60. ATP:N-acetyl-D-glucosamine 1-phosphotransferase (rxn15882_c), EC 2.7.1.162
   ATP + N-Acetyl-beta-D-glucosamine <=> 2-acetamido-2-deoxy-1-O-phosphonato-alpha-D-glucopyranose + ADP + H+  (cytosol)
   Genes: mpt:Mpe_A0201 or mum:FCL38_18155 or mro:MROS_1678

61. CTP:tRNA cytidylyltransferase (rxn16221_c), EC 2.7.7.72
   tRNA with a 3' cytidine + CTP <=> tRNA with a 3' CC + PPi + H+  (cytosol)
   Genes: gfo:GFO_2283 or fmo:C4N19_00565 or xop:PXO_04446

62. ATP:tRNA adenylyltransferase (rxn16223_c), EC 2.7.7.72
   tRNA with a 3' CC + ATP <=> tRNA with a 3' CCA end + PPi + H+  (cytosol)
   Genes: gfo:GFO_2283 or fmo:C4N19_00565 or xop:PXO_04446

63. Udp Glucose Nad 6 Oxidoreductase (rxn31394_c)
   H2O + NAD + UDP-glucose => NADH + 4 H+ + UDPglucuronate  (cytosol)
   Genes: mmm:W7S_23735

64. D-glucitol:NADP+ oxidoreductase (rxn05085_c), EC 1.1.1.289
   NADP + Sorbitol <=> L-Sorbose + NADPH + H+  (cytosol)
   Genes: myo:OEM_24550

65. Malate Oxidase (rxn20161_c), EC 1.1.3.3
   O2 + L-Malate => H2O2 + Oxaloacetate  (cytosol)
   Genes: mir:OCQ_36560

66. Histidinol dehydrogenase (rxn28381_c), EC 1.1.1.23
   H2O + 2 NAD + L-Histidinol <=> 2 NADH + 3 H+ + L-Histidine  (cytosol)
   Genes: mit:OCO_30290

67. Acylphosphatase (rxn34191_c), EC 3.6.1.7
   H2O + 1,3-Bisphospho-D-glycerate => Phosphate + H+ + 3-Phosphoglycerate  (cytosol)
   Genes: mit:OCO_36180

68. 4-Carboxy-4-hydroxy-2-oxoadipate hydro-lyase (rxn03272_c), EC 4.2.1.80
   4-Carboxy-4-hydroxy-2-oxoadipate <=> 4-Carboxy-2-oxo-3-hexenedioate + H2O  (cytosol)
   Genes: mit:OCO_05350

69. menaquinol:O2 oxidoreductase (H+-transporting) (rxn16334_c), EC 1.10.3.12
   O2 + 2 Menaquinol <=> 2 H2O + 2 mql7  (cytosol)
   Genes: mfj:MFLOJ_40040

70. 1.3.1.10-RXN (rxn37889_c), EC 1.3.1.104, 1.3.1.39
   Acyl-[acyl-carrier protein] + NADP <=> trans-2,3-Dehydroacyl-[acyl-carrier protein] + NADPH + H+  (cytosol)
   Genes: lkm:EFP84_19320 or caba:SBC2_30110

71. Os03g0599800 protein (rxn21936_c), EC 5.4.99.30
   UDP-L-arabinofuranose <=> UDP-L-arabinose  (cytosol)
   Genes: mit:OCO_02140

72. ferreirin:NADP+ oxidoreductase (rxn04418_c), EC 1.3.1.45
   Dehydroferreirin + NADPH + 2 H+ <=> Ferreirin + NADP  (cytosol)
   Genes: sle:sle_49380

73. Dolichyl-phosphate-D-mannose:protein O-D-mannosyltransferase (rxn11590_c), EC 2.4.1.109
   Protein serine + Dolichyl phosphate D-mannose <=> O-D-Mannosylprotein + H+ + Dolichyl phosphate  (cytosol)
   Genes: mchi:AN480_06145

74. Se-Adenosylselenohomocysteine hydrolase (rxn03378_c), EC 3.3.1.1
   Se-Adenosylselenohomocysteine + H2O <=> Selenohomocysteine + Adenosine  (cytosol)
   Genes: mit:OCO_40700 or stl:stu0293

75. L-Serine hydro-lyase (adding homocysteine) (rxn03380_c), EC 4.2.1.22
   L-Serine + Selenohomocysteine <=> H2O + Selenocystathionine  (cytosol)
   Genes: mid:MIP_01784

76. Selenocystathionine Lysteine-lyase (deaminating) (rxn03374_c), EC 4.4.1.1
   Selenocystathionine + H2O <=> NH3 + 2-Oxobutyrate + Selenocysteine  (cytosol)
   Genes: mia:OCU_36940

77. Protein N6 Octanoyl Lysine Sulfur Sulfurtransferase (rxn31528_c)
   Protein N6-(octanoyl)lysine + S-Adenosyl-L-methionine + 2 S <=> Protein N6-(lipoyl)lysine + L-Methionine + H+ + 5'-Deoxyadenosine  (cytosol)
   Genes: mit:OCO_22200

78. Plastoquinol:oxidized-plastocyanin oxidoreductase (rxn12059_c), EC 1.10.9.1
   Plastoquinol-9 + 2 Oxidized plastocyanin <=> Plastoquinone A + 2 Reduced plastocyanin + 2 H+  (cytosol)
   Genes: mpa:MAP_4218

79. Plastoquinol:oxidized-plastocyanin oxidoreductase (rxn11995_c), EC 1.10.9.1
   Plastoquinol-1 + 2 Oxidized plastocyanin <=> Plastoquinone-1 + 2 H+ + 2 Reduced plastocyanin  (cytosol)
   Genes: mpa:MAP_4218

80. Aconitate Hydratase, Glyoxysome (rxn35518_c), EC 4.2.1.3
   Citrate <=> Isocitrate  (cytosol)
   Genes: mmm:W7S_15605 or mir:OCQ_18260

81. Nicotinate Nucleotide Pyrophosphate Phosphoribosyltransferase Carboxylating (rxn31437_c)
   3 Quinolinate + H+ + 5 PRPP => 13 CO + 6 PPi + 3 Nicotinate ribonucleotide  (cytosol)
   Genes: mit:OCO_30310

82. R05659 (rxn15544_c)
   2-Inosose => D-2,3-Diketo 4-deoxy-epi-inositol + H2O  (cytosol)
   Genes: atu:Atu5434

83. GDP-mannose:GlcA-beta-(1->2)-D-Man-alpha-(1->3)-D-Glc-beta-(1->4)-D-Glc-alpha-1-diphospho-ditrans,octacis-undecaprenol 4-beta-mannosyltransferase (rxn16582_c), EC 2.4.1.251
   D-GlcA-beta-(1->2)-D-Man-alpha-(1->3)-D-Glc-beta-(1->4)-D-Glc-alpha-1-diphospho-ditrans,octacis-undecaprenol + GDP-mannose <=> D-Man-beta-(1,4)- GlcA-beta-(1,2)-D-Man-alpha-(1,3)-D-Glc-beta-(1,4)-Glc-alpha-1-diphosphoundecaprenol + GDP  (cytosol)
   Genes: aer:AERYTH_15490

84. Reduced-Riboflavin:Nad+ Oxidoreductase (rxn08521_c), EC 1.5.1.30, 1.5.1.41
   NADH + 2 H+ + Riboflavin <=> Reduced riboflavin + NAD  (cytosol)
   Genes: ldb:Ldb2060

85. Fadh2:Nad+ Oxidoreductase (rxn08458_c), EC 1.5.1.37
   NADH + FAD + H+ <=> NAD + FADH2  (cytosol)
   Genes: ldb:Ldb2060

86. CDP-Diacylglycerol pyrophostatase (n-C14:0) (rxn08200_c), EC 3.6.1.26
   CDP-1,2-ditetradecanoylglycerol + H2O <=> CMP + H+ + 1,2-ditetradecanoyl-sn-glycerol 3-phosphate  (cytosol)

87. 1-tetradecanoyl-sn-glycerol 3-phosphate O-acyltransferase (n-C14:0) (rxn08084_c), EC 2.3.1.51
   1-tetradecanoyl-sn-glycerol 3-phosphate + H+ + Myristoyl-ACP <=> 1,2-ditetradecanoyl-sn-glycerol 3-phosphate + ACP  (cytosol)

88. glycerol-3-phosphate acyltransferase (C14:0) (rxn08547_c), EC 2.3.1.15
   Glycerol-3-phosphate + Myristoyl-ACP <=> ACP + 1-tetradecanoyl-sn-glycerol 3-phosphate  (cytosol)

89. diacylglycerol kinase (n-C14:0) (rxn08295_c), EC 2.7.1.107
   1,2-Diacyl-sn-glycerol ditetradecanoyl + ATP <=> ADP + 1,2-ditetradecanoyl-sn-glycerol 3-phosphate  (cytosol)

90. CDP-Diacylglycerol pyrophostatase (n-C16:0) (rxn08202_c), EC 3.6.1.26
   CDP-1,2-dihexadecanoylglycerol + H2O <=> 1,2-dihexadecanoyl-sn-glycerol 3-phosphate + CMP + H+  (cytosol)

91. diacylglycerol kinase (n-C16:0) (rxn34879_c), EC 2.7.1.107
   1,2-Diacyl-sn-glycerol dihexadecanoyl + ATP <=> ADP + 1,2-dihexadecanoyl-sn-glycerol 3-phosphate  (cytosol)

92. Phospholipase A1 (phosphatidate, n-C16:0) (periplasm) (rxn09126_c), EC 3.1.1.32
   H2O + 1,2-dihexadecanoyl-sn-glycerol 3-phosphate <=> H+ + Palmitate + 2-hexadecanoyl-sn-glycerol 3-phosphate  (cytosol)

93. Lysophospholipase L2 (2-acylglycerophosphotidate, n-C16:0) (rxn08820_c), EC 3.1.1.5
   2-hexadecanoyl-sn-glycerol 3-phosphate + H2O <=> 2 H+ + Glycerol-3-phosphate + Palmitate  (cytosol)

94. Lysophospholipase L2 (2-acylglycerophosphotidate, n-C18:0) (rxn08822_c), EC 3.1.1.5
   2-octadecanoyl-sn-glycerol 3-phosphate + H2O <=> ocdca + 2 H+ + Glycerol-3-phosphate  (cytosol)

95. Phosphatidylglycerol synthase (n-C14:0) (rxn09109_c), EC 2.7.8.5
   Glycerol-3-phosphate + CDP-1,2-ditetradecanoylglycerol <=> Phosphatidylglycerophosphate ditetradecanoyl + CMP  (cytosol)

96. Lipid composition (lipid_rxn)
   0.005 Phosphatidylglycerophosphate dihexadecanoyl + 0.005 Phosphatidylglycerophosphate ditetradecanoyl + 0.005 Phosphatidylglycerol dioctadecanoyl + 0.005 Diglucosyl-1,2 dipalmitoylglycerol + 0.005 Diglucosyl-1,2 dimyristoylglycerol + 0.005 Monoglucosyl-1,2 dipalmitoylglycerol + 0.005 Monoglucosyl-1,2 dimyristoylglycerol => Lipid  (cytosol)

97. Phosphatidylglycerol synthase (n-C16:0) (rxn09111_c), EC 2.7.8.5
   Glycerol-3-phosphate + CDP-1,2-dihexadecanoylglycerol <=> CMP + Phosphatidylglycerophosphate dihexadecanoyl  (cytosol)

98. Phospholipase A1 (phosphatidate, n-C18:0) (periplasm) (rxn09128_c), EC 3.1.1.32
   1,2-dioctadecanoyl-sn-glycerol 3-phosphate + H2O <=> H+ + ocdca + 2-octadecanoyl-sn-glycerol 3-phosphate  (cytosol)

99. Sodium Pump (rxn18910_c), EC 3.6.3.9, 7.2.2.l
   2 K+ [extracellular] + 3 Na+ [extracellular] + H2O [extracellular] + ATP [cytosol] <=> 2 K+ [cytosol] + 3 Na+ [cytosol] + ADP [cytosol] + Phosphate [cytosol] + H+ [cytosol]

100. palmitoyl-UDP-glucosyltransferase (monoglucosyl) (rxn10280_c)
   UDP-glucose + 1,2-Diacyl-sn-glycerol dihexadecanoyl <=> UDP + Monoglucosyl-1,2 dipalmitoylglycerol  (cytosol)

101. palmitoyl-UDP-glucosyltransferase (diglucosyl) (rxn10271_c)
   Monoglucosyl-1,2 dipalmitoylglycerol + UDP-glucose <=> Diglucosyl-1,2 dipalmitoylglycerol + UDP  (cytosol)

102. myristoyl-UDP-glucosyltransferase (monoglucosyl) (rxn10281_c)
   UDP-glucose + 1,2-Diacyl-sn-glycerol ditetradecanoyl <=> Monoglucosyl-1,2 dimyristoylglycerol + UDP  (cytosol)

103. myristoyl-UDP-glucosyltransferase (diglucosyl) (rxn10272_c)
   UDP-glucose + Monoglucosyl-1,2 dimyristoylglycerol <=> Diglucosyl-1,2 dimyristoylglycerol + UDP  (cytosol)

104. RNA transcription (rna_rxn)
   0.5 CTP + 0.5 UTP + 2 ATP + 0.5 GTP + H2O => RNA transcription + 2 ADP + 2 Phosphate + PPi  (cytosol)

105. Cofactor Pool (cofactor_rxn)
   0.005 Mn2+ + 0.005 Ca2+ + 0.005 BIOT + 0.005 PAN + 0.005 Pyridoxol + 0.005 Folate + 0.005 Nicotinamide + 0.005 ABEE + 0.005 Riboflavin + 0.005 Thiamin + 0.005 Co2+ + 0.005 Mg + 0.005 Na+ + 0.005 Fe2+ + 0.005 K+ + 0.005 Cl- + 0.005 Acetyl-CoA + 0.0005 CoA + 0.0005 FAD + 0.005 NAD + 0.005 NADH + 0.005 NADP + 0.005 NADPH + 0.005 ATP + 0.005 ADP + 0.5 Phosphate + 0.005 PPi + 0.005 GTP + 0.005 GDP => Cofactor Pool  (cytosol)

106. DNA replication (dna_rxn)
   dATP + 0.5 dCTP + TTP + 0.5 dGTP + 4 ATP + H2O => DNA replication + 4 ADP + 4 Phosphate + PPi  (cytosol)

107. Fatty acid oxidation (octadecanoate) (rxn10106_c)
   8 NADH + PPi + AMP + 9 Acetyl-CoA + 9 H+ + 8 FADH2 => 8 H2O + ATP + 8 NAD + 9 CoA + 8 FAD + ocdca  (cytosol)

108. Fatty acid oxidation (n-C16:0) (rxn10104_c)
   7 NADH + PPi + AMP + 8 Acetyl-CoA + 8 H+ + 7 FADH2 => 7 H2O + ATP + 7 NAD + 8 CoA + 7 FAD + Palmitate  (cytosol)

109. rxn40643_c, EC 1.14.14.47
   3 Reduced-flavodoxins + 4 O2 + 2 L-Arginine + 4 H+ <=> 3 Oxidized-flavodoxins + 4 H2O + 2 Citrulline + 2 NO  (cytosol)

110. ATP:adenylylsulfate 3'-phosphotransferase (rxn03372_c), EC 2.7.1.25
   Adenylylselenate + ATP <=> 3'-Phosphoadenylylselenate + ADP + H+  (cytosol)
   Genes: mmm:W7S_06015 or pmob:HG718_01310 or mit:OCO_15360 or nio:NITINOP_1277 or anc:GBB76_10480 or bic:LMTR13_03575 or brk:CWS35_01960 or gak:X907_0578

111. Nitrite:(acceptor) oxidoreductase (rxn14173_c), EC 1.7.99.4
   Nitrite + H2O + 2 Cytochrome c3+ <=> Nitrate + 3 H+ + 2 Cytochrome c2+  (cytosol)
   Genes: parr:EOJ32_18585 or mtuc:J113_12080 or mchi:AN480_07120 or mit:OCO_12170 or cwo:Cwoe_1488 or mia:OCU_12110

112. Cytochrome C Oxidase (rxn33884_c), EC 1.7.2.1, 1.9.3.1
   O2 + 4 H+ + 4 Cytochrome c2+ <=> 2 H2O + 4 Cytochrome c3+  (cytosol)
   Genes: mchi:AN480_19730 or mit:OCO_22410 or mmm:W7S_15860 or cqf:GBG65_17490 or mit:OCO_22480

113. AMP,sulfite:(acceptor) oxidoreductase (rxn13994_c), EC 1.8.99.2
   Selenite + AMP + 2 Cytochrome c3+ <=> 2 Cytochrome c2+ + Adenylylselenate  (cytosol)
   Genes: deo:CAY53_05540 or hals:D7D81_17750

114. biotin carboxylase (rxn34708_c), EC 6.3.4.14
   ATP + H2CO3 + Holo-[carboxylase] <=> Carboxybiotin-carboxyl-carrier protein + ADP + Phosphate + H+  (cytosol)
   Genes: mia:OCU_41130 or mid:MIP_02451

115. Acetyl-Coa Carboxylase (Biotin-Dependent) (rxn34705_c), EC 6.4.1.2
   Acetyl-CoA + Carboxybiotin-carboxyl-carrier protein <=> Malonyl-CoA + Holo-[carboxylase]  (cytosol)
   Genes: dku:Desku_1654 or mit:OCO_21770

116. cardiolipin synthase (periplasmic, n-C18:0) (rxn08231_c)
   2 Phosphatidylglycerol dioctadecanoyl <=> cardiolipin tetraoctadecanoyl + Glycerol  (cytosol)

117. cardiolipin hydrolase (periplasm, n-C18:0) (rxn08224_c)
   cardiolipin tetraoctadecanoyl + H2O <=> 1,2-dioctadecanoyl-sn-glycerol 3-phosphate + Phosphatidylglycerol dioctadecanoyl  (cytosol)